Cardiolipin Biosynthesis CL(18:2(9Z,12Z)/18:0/16:1(9Z)/14:0) (PW300630)

Organism: Mus musculus
Category: Metabolic
Propagated by homology from PW218922

Summary:
Cardiolipin (CL) is an important component of the inner mitochondrial membrane where it constitutes about 20% of the total lipid composition. It is essential for the optimal function of numerous enzymes that are involved in mitochondrial energy metabolism (Wikipedia). Cardiolipin biosynthesis occurs mainly in the mitochondria, but there also exists an alternative synthesis route for CDP-diacylglycerol that takes place in the endoplasmic reticulum. This second route may supplement this pathway. All membrane-localized enzymes are coloured dark green in the image. First, dihydroxyacetone phosphate (or glycerone phosphate) from glycolysis is used by the cytosolic enzyme glycerol-3-phosphate dehydrogenase [NAD(+)] to synthesize sn-glycerol 3-phosphate. Second, the mitochondrial outer membrane enzyme glycerol-3-phosphate acyltransferase esterifies an acyl-group to the sn-1 position of sn-glycerol 3-phosphate to form 1-acyl-sn-glycerol 3-phosphate (lysophosphatidic acid or LPA). Third, the enzyme 1-acyl-sn-glycerol-3-phosphate acyltransferase converts LPA into phosphatidic acid (PA or 1,2-diacyl-sn-glycerol 3-phosphate) by esterifying an acyl-group to the sn-2 position of the glycerol backbone. PA is then transferred to the inner mitochondrial membrane to continue cardiolipin synthesis. Fourth, magnesium-dependent phosphatidate cytidylyltransferase catalyzes the conversion of PA into CDP-diacylglycerol. Fifth, CDP-diacylglycerol--glycerol-3-phosphate 3-phosphatidyltransferase synthesizes phosphatidylglycerophosphate (PGP). Sixth, phosphatidylglycerophosphatase and protein-tyrosine phosphatase dephosphorylates PGP to form phosphatidylglycerol (PG). Last, cardiolipin synthase catalyzes the synthesis of cardiolipin by transferring a phosphatidyl group from a second CDP-diacylglycerol to PG. It requires a divalent metal cation cofactor.

Reactions among these elements:
1. Dihydroxyacetone phosphate + NADH => Glycerol 3-phosphate + NAD; enzyme: Glycerol-3-phosphate dehydrogenase [NAD(+)], cytoplasmic (Gpd1)
2. Linoleoyl-CoA + Glycerol 3-phosphate => Coenzyme A + LysoPA(18:2(9Z,12Z)/0:0); enzyme: Glycerol-3-phosphate acyltransferase (Gpam), glycerol-3-phosphate acyltransferase
3. LysoPA(18:2(9Z,12Z)/0:0) + Stearoyl-CoA => PA(18:2(9Z,12Z)/18:0) + Coenzyme A; enzyme: 1-Acyl-sn-glycerol-3-phosphate acyltransferase epsilon (Agpat5)
4. Cytidine triphosphate + PA(18:2(9Z,12Z)/18:0) => Pyrophosphate + CDP-DG(18:2(9Z,12Z)/18:0); enzyme: Phosphatidate cytidylyltransferase 2 (Cds2)
5. CDP-DG(18:2(9Z,12Z)/18:0) + Glycerol 3-phosphate => PGP(18:2(9Z,12Z)/18:0) + Cytidine monophosphate; enzyme: CDP-diacylglycerol--glycerol-3-phosphate 3-phosphatidyltransferase, mitochondrial (Pgs1)

Proteins:
Glycerol-3-phosphate dehydrogenase [NAD(+)], cytoplasmic (Gpd1, P13707); Glycerol-3-phosphate dehydrogenase [NAD(+)], cytoplasmic (Gpd1, Q5DTS5); 1-Acyl-sn-glycerol-3-phosphate acyltransferase epsilon (Agpat5, Q9D1E8); 1-acyl-sn-glycerol-3-phosphate acyltransferase epsilon (Agpat5, Q8CGN6); Phosphatidate cytidylyltransferase 2 (Cds2, Q99L43); Phosphatidate cytidylyltransferase 2 (Cds2, Q6NSU1); CDP-diacylglycerol--glycerol-3-phosphate 3-phosphatidyltransferase, mitochondrial (Pgs1, Q8BHF7); CDP-diacylglycerol--glycerol-3-phosphate 3-phosphatidyltransferase, mitochondrial (Pgs1, Q8R4R7); Phosphatidylglycerophosphatase and protein-tyrosine phosphatase 1 (Ptpmt1, Q66GT5); Phosphatidylglycerophosphatase and protein-tyrosine phosphatase 1 (Ptpmt1, Q9D622); Glycerol-3-phosphate acyltransferase; Cardiolipin synthase

Genes in the diagram:
Gpam, Crls1

Metabolites:
CDP-DG(16:1(9Z)/14:0); CDP-DG(18:2(9Z,12Z)/18:0); Coenzyme A; Cytidine monophosphate; Cytidine triphosphate; Dihydroxyacetone phosphate; Glycerol 3-phosphate; Hydrogen Ion; Linoleoyl-CoA; LysoPA(18:2(9Z,12Z)/0:0); NAD; NADH; PA(18:2(9Z,12Z)/18:0); PG(16:0/16:0); PGP(18:2(9Z,12Z)/18:0); Phosphate; Pyrophosphate; Stearoyl-CoA; Water